One subsystem of AGORA2 Escherichia coli P0305260 3, a genome-scale metabolic model of Escherichia coli P0305260 3, version 2.01: 24 reactions and 19 genes.

1. 4-amino-4-deoxychorismate synthase, EC 2.6.1.85
   chorismate + L-glutamine → 4-amino-4-deoxychorismate + L-glutamate  (cytosol)
   Genes: 1116192.3.1939_22.peg or 1116192.3.3582_21.peg
   MetaNetX MNXR30623

2. 4-aminobenzoate synthase, EC 4.1.3.38
   4-amino-4-deoxychorismate → 4-Aminobenzoate + H+ + Pyruvate  (cytosol)
   Genes: 1116192.3.1193.peg
   MetaNetX MNXR467

3. dihydropteroate synthase, EC 2.5.1.15
   2-Amino-4-hydroxy-6-hydroxymethyl-7,8-dihydropteridine + 4-Aminobenzoate → Dihydropteroate + H2O  (cytosol)
   Genes: ECP03052603_RS17300
   MetaNetX MNXR1587

4. dihydrofolate synthase, EC 6.3.2.12
   ATP + Dihydropteroate + L-glutamate → ADP + 7,8-Dihydrofolate + H+ + phosphate  (cytosol)
   Genes: 1116192.3.2513_11_19.peg
   MetaNetX MNXR32670

5. dihydrofolate reductase, EC 1.5.1.3
   7,8-Dihydrofolate + NADP+ ⇌ Folate + NADPH  (cytosol)
   Genes: ECP03052603_RS08855 or ECP03052603_RS00180
   MetaNetX MNXR2269

6. Dihydrofolate Reductase, EC 1.5.1.3
   7,8-Dihydrofolate + H+ + NADPH ⇌ NADP+ + 5,6,7,8-Tetrahydrofolate  (cytosol)
   Genes: 1116192.3.34_12.peg
   Rhea 15012; KEGG R00939; MetaNetX MNXR97401

7. TetrahydrofolateL-glutamate gamma-ligase (ADP-forming), EC 6.3.2.17
   ATP + L-glutamate + 5,6,7,8-Tetrahydrofolate → ADP + H+ + phosphate + Tetrahydrofolyl-[Glu](2)  (cytosol)
   Genes: 1116192.3.2513_11_19.peg
   MetaNetX MNXR82872

8. dihydropteroate synthase, EC 2.5.1.15
   2-Amino-4-hydroxy-6-hydroxymethyl-7,8-dihydropteridine diphosphate + 4-Aminobenzoate → Dihydropteroate + Diphosphate  (cytosol)
   Genes: 1116192.3.3409.peg
   MetaNetX MNXR69004

9. Folylpolyglutamate Synthetase (10Fthf), EC 6.3.2.17
   10-Formyltetrahydrofolate + ATP + 4 L-glutamate → 10-formyltetrahydrofolate-[Glu](5) + ADP + 3 H2O + H+ + phosphate  (cytosol)
   Genes: ECP03052603_RS12845 and ECP03052603_RS12845
   MetaNetX MNXR81305

10. alkaline phosphatase (Dihydroneopterin), EC 3.1.3.1
   7,8-dihydroneopterin 3-triphosphate(4-) + 3 H2O → Dihydroneopterin + 2 H+ + 3 phosphate  (cytosol)
   Genes: ECP03052603_RS02335
   MetaNetX MNXR603

11. dihydroneopterin aldolase, EC 4.1.2.25
   Dihydroneopterin → 2-Amino-4-hydroxy-6-hydroxymethyl-7,8-dihydropteridine + glycolaldehyde  (cytosol)
   Genes: 1116192.3.3282_7.peg
   MetaNetX MNXR1567

12. 2-amino-4-hydroxy-6-hydroxymethyldihydropteridine diphosphokinase, EC 2.7.6.3
   2-Amino-4-hydroxy-6-hydroxymethyl-7,8-dihydropteridine + ATP → 2-Amino-4-hydroxy-6-hydroxymethyl-7,8-dihydropteridine diphosphate + AMP + H+  (cytosol)
   Genes: 1116192.3.132.peg
   MetaNetX MNXR55638

13. Meso-diaminopimelate D-dehydrogenase, EC 1.4.1.16
   meso-2,6-Diaminoheptanedioate + H2O + NADP+ ⇌ H+ + L-2-Amino-6-oxopimelate + NADPH + Ammonium  (cytosol)
   Genes: 1116192.3.3037.peg
   MetaNetX MNXR93769

14. Dihydroneopterin triphosphate pyrophosphatase, EC 3.6.1.-
   7,8-dihydroneopterin 3-triphosphate(4-) + H2O → Dihydroneopterin monophosphate + H+ + Diphosphate  (cytosol)
   MetaNetX MNXR1717

15. Dihydroneopterin monophosphate dephosphorylase, EC 3.6.1.-
   Dihydroneopterin monophosphate + H2O → Dihydroneopterin + phosphate  (cytosol)
   MetaNetX MNXR1716

16. 5-Formethyltetrahydrofolate Cyclo-Ligase, EC 6.3.3.2
   5-formyltetrahydrofolate(2-) + ATP → ADP + 5,10-Methenyltetrahydrofolate + phosphate  (cytosol)
   Genes: ECP03052603_RS15870
   Rhea 10491; KEGG R02301; MetaNetX MNXR99668

17. Methenyltetrahydrofolate Cyclohydrolase, EC 3.5.4.9
   H2O + 5,10-Methenyltetrahydrofolate ⇌ 10-Formyltetrahydrofolate + H+  (cytosol)
   Genes: ECP03052603_RS03070 and ECP03052603_RS03070
   Rhea 23703; KEGG R01655; MetaNetX MNXR101748

18. formyltetrahydrofolate deformylase, EC 3.5.1.10
   10-Formyltetrahydrofolate + H2O → Formate + H+ + 5,6,7,8-Tetrahydrofolate  (cytosol)
   Genes: ECP03052603_RS06720
   MetaNetX MNXR2317

19. Methylenetetrahydrofolate Dehydrogenase (NADP), EC 1.5.1.5
   5,10-Methylenetetrahydrofolate + NADP+ ⇌ 5,10-Methenyltetrahydrofolate + NADPH  (cytosol)
   Genes: ECP03052603_RS03070 and ECP03052603_RS03070
   Rhea 22815; KEGG R01220; MetaNetX MNXR101749

20. methylenetetrahydrofolate reductase NADPH2, EC 1.5.1.20
   5-Methyltetrahydrofolate + NADP+ ⇌ 2 H+ + 5,10-Methylenetetrahydrofolate + NADPH  (cytosol)
   Genes: ECP03052603_RS21345
   MetaNetX MNXR3645

21. GTP 7, 8-8, 9-Dihydrolase, EC 3.5.4.16
   GTP + H2O → Formamidopyrimidine nucleoside triphosphate  (cytosol)
   Genes: ECP03052603_RS11935
   MetaNetX MNXR2834

22. Formamidopyrimidine Nucleoside Triphosphate 7, 8-8, 9-Dihydrolase, EC 3.5.4.16
   Formamidopyrimidine nucleoside triphosphate + H2O → 2,5-Diaminopyrimidine nucleoside triphosphate + Formate + H+  (cytosol)
   Genes: ECP03052603_RS11935
   MetaNetX MNXR85297

23. GTP 7, 8-8, 9-Dihydrolase, EC 3.5.4.16
   2,5-Diaminopyrimidine nucleoside triphosphate → 2,5-Diamino-6-(5-triphosphoryl-3,4-trihydroxy-2-oxopentyl)- amino-4-oxopyrimidine  (cytosol)
   Genes: ECP03052603_RS11935
   MetaNetX MNXR74388

24. 2-Amino-4-Hydroxy-6- (Erythro-1, 2, 3-Trihydroxypropyl) Dihydropteridine Triphosphate 7, 8-8, 9-Dihydrolase, EC 3.5.4.16
   7,8-dihydroneopterin 3-triphosphate(4-) + H2O → 2,5-Diamino-6-(5-triphosphoryl-3,4-trihydroxy-2-oxopentyl)- amino-4-oxopyrimidine  (cytosol)
   Genes: ECP03052603_RS11935
   MetaNetX MNXR74304

Genes: 1116192.3.1193.peg, 1116192.3.1939_22.peg, 1116192.3.3582_21.peg, ECP03052603_RS02335, 1116192.3.3037.peg, ECP03052603_RS08855, ECP03052603_RS00180, 1116192.3.34_12.peg, 1116192.3.2513_11_19.peg, 1116192.3.3282_7.peg, ECP03052603_RS17300, 1116192.3.3409.peg, ECP03052603_RS12845, ECP03052603_RS15870, ECP03052603_RS06720, 1116192.3.132.peg, ECP03052603_RS21345, ECP03052603_RS03070, ECP03052603_RS11935

Subsystem: Folate metabolism